Blochmannia floridanus SEED model (ModelSEED/ProjectNotebooks): Purine conversions
Organism: an organism or community that the file does not name
8 reactions and 7 genes.

- GTP + L-Aspartate + IMP -> Phosphate + GDP + 2 H+ + Adenylosuccinate in the cytosol. IMP:L-aspartate ligase (GDP-forming) (EC 6.3.4.4), encoded by peg.78.
- Adenylosuccinate <-> AMP + Fumarate in the cytosol. N6-(1,2-Dicarboxyethyl)AMP AMP-lyase (EC 4.3.2.2), encoded by peg.373.
- ATP + dAMP <-> ADP + dADP in the cytosol. ATP:AMP phosphotransferase (EC 2.7.4.3), encoded by peg.287.
- H2O + NAD + IMP <-> NADH + H+ + XMP in the cytosol. IMP:NAD+ oxidoreductase (EC 1.1.1.205), encoded by peg.498.
- H2O + ATP + L-Glutamine + XMP -> PPi + AMP + L-Glutamate + H+ + GMP in the cytosol. Xanthosine-5'-phosphate:L-glutamine amido-ligase (AMP-forming) (EC 6.3.5.2), encoded by peg.497.
- ATP + AMP <-> 2 ADP in the cytosol. ATP:AMP phosphotransferase (EC 2.7.4.3), encoded by peg.287.
- ATP + GDP <-> ADP + GTP in the cytosol. ATP:nucleoside-diphosphate phosphatransferase (EC 2.7.4.6), encoded by peg.503.
- PRPP + Adenine -> PPi + AMP in the cytosol. AMP:pyrophosphate phosphoribosyltransferase (EC 2.4.2.7), encoded by peg.285.

Genes: peg.78, peg.497, peg.373, peg.287, peg.498, peg.503, peg.285